AGORA2 Klebsiella pneumoniae 342, a genome-scale metabolic model of Klebsiella pneumoniae 342: subsystems with one or two reactions
Reactions are grouped by the subsystem they have in other AGORA2 strains.

- 10-Deoxymethymycin + H+ + NADPH + O2 → H2O + Methymycin + NADP+ in the cytoplasm. 10-deoxymethymycin,reduced ferredoxin:oxygen oxidoreductase (methymycin-forming), encoded by WP_012542934.1.
- 10-Deoxymethymycin + H+ + NADPH + O2 → H2O + NADP+ + Neomethymycin in the cytoplasm. 10-deoxymethymycin,reduced ferredoxin:oxygen oxidoreductase (neomethymycin-forming), encoded by WP_012542934.1.
Subsystem: Biosynthesis of 12-, 14- and 16-membered macrolides

- 1-Hydroxy-2-naphthoate + 2 H+ + NADH + O2 → 1,2-Naphthalenediol + CO2 + H2O + NAD+ in the cytoplasm. Salicylate hydroxylase (EC 1.14.13.1), encoded by KPK_RS12950.
- H+ + NADH + O2 + Salicylic acid, o-Hydroxybenzoic acid → Catechol + CO2 + H2O + NAD+ in the cytoplasm. salicylate,NADH:oxygen oxidoreductase (1-hydroxylating, decarboxylating) (EC 1.14.13.1), encoded by KPK_RS12950.
Subsystem: Polycyclic aromatic hydrocarbon degradation

- (Hydroxymethylphenyl)succinyl-CoA + NAD+ ⇌ Benzoylsuccinyl-CoA + H+ + NADH in the cytoplasm. (3S)-3-Hydroxyacyl-CoA:NAD+ oxidoreductase, encoded by KPK_RS06855 or KPK_RS25305 or WP_012541930.1 or KPK_RS10885.
- 4-Methylmuconolactone ⇌ 3-Methylmuconolactone in the cytoplasm. 4-Carboxymethyl-4-methylbut-2-en-1,4-olide methylmutase, encoded by WP_012542650.1.
Subsystem: Toluene degradation

- 3-hydroxypropanoyl-CoA(4-) ⇌ H2O + acryloyl-CoA(4-) in the cytoplasm. 3-Hydroxypropionyl-CoA hydro-lyase, encoded by KPK_RS25305 or KPK_RS06855 or WP_008804261.1 or KPK_RS09245.
Subsystem: Carbon fixation pathways in prokaryotes

- 8-[(1R,2R)-3-Oxo-2-{(Z)-pent-2-enyl}cyclopentyl]octanoate + NADP+ ⇌ 9(S),13(S)-12-Oxo-PDA + H+ + NADPH in the cytoplasm. 8-[(1R,2R)-3-oxo-2-{(Z)-pent-2-enyl}cyclopentyl]octanoate:NADP+ 4-oxidoreductase, encoded by WP_012541970.1 or WP_012540026.1.
Subsystem: alpha-Linolenic acid metabolism

- 2-Aminobut-2-enoate + H2O ⇌ 2-Oxobutanoate + Ammonium in the cytoplasm. 2-Aminobut-2-enoate aminohydrolase (spontaneous), encoded by KPK_RS08965.
Subsystem: Glycine, serine and threonine metabolism

- Acyl coenzyme A + 1-Alkenylglycerophosphocholine ⇌ Choline plasmalogen + CoA + H+ in the cytoplasm. Acyl-CoA:1-O-alk-1-enyl-glycero-3-phosphocholine 2-O-acyltransferase, encoded by WP_008806850.1.
Subsystem: Ether lipid metabolism

- Biuret + H2O ⇌ Allophanate + Ammonium in the cytoplasm. biuret amidohydrolase, encoded by WP_008807058.1 or KPK_RS02105.
- Biuret + H2O + H+ ⇌ CO2 + Ammonium + Urea in the cytoplasm. Biuret amidohydrolase, encoded by WP_008807058.1 or KPK_RS02105.
Subsystem: Atrazine degradation

- Benzamide [extracellular] ⇌ Benzamide [periplasm]. Benzamide diffusion extracellular to periplasm, no gene assigned.
Subsystem: Transport, extracellular

- (3S)-Citryl-CoA ⇌ Acetyl-CoA + H+ + Oxaloacetate in the cytoplasm. (3S)-citryl-CoA oxaloacetate-lyase (acetyl-CoA-forming), encoded by WP_012542240.1 or KPK_RS16395.
Subsystem: C5-branched dibasic acid metabolism

- 2 Ferrocytochrome C + Hydrogen peroxide + 2 H+ → 2 Ferricytochrome c + 2 H2O in the cytoplasm. Cytochrome c peroxidase (EC 1.11.1.5), encoded by WP_012541713.1.
- H2O + Diphosphate → H+ + 2 phosphate in the cytoplasm. Inorganic Diphosphatase (EC 3.6.1.1), encoded by WP_002886766.1 or KPK_RS11970 or KPK_RS23895 or WP_008806516.1.
Subsystem: Oxidative phosphorylation

- H2O + Isochorismate → 2,3-Dihydro-2,3-dihydroxybenzoate + Pyruvate in the cytoplasm. isochorismatase (EC 3.3.2.1), encoded by KPK_RS18800 or KPK_RS15885 or WP_008805335.1 or KPK_RS20720 or WP_012542485.1.
- 2,3-Dihydro-2,3-dihydroxybenzoate + NAD+ ⇌ 2,3-Dihydroxybenzoate + H+ + NADH in the cytoplasm. 2,3-dihydro-2,3-dihydroxybenzoate dehydrogenase (EC 1.3.1.28), encoded by KPK_RS18795.
Subsystem: Biosynthesis of siderophore group nonribosomal peptides

- 2,6-Dihydroxypseudooxynicotine + H2O ⇌ 2,6-Dihydroxypyridine + 4-Methylaminobutyrate + H+ in the cytoplasm. 2,6-dihydroxypseudooxynicotine hydrolase, encoded by KPK_RS04470.
- 2,3-Dimethylmalate ⇌ Propionate + Pyruvate in the cytoplasm. 2,3-Dimethylmalate pyruvate-lyase, encoded by WP_008803957.1.
Subsystem: Nicotine degradation

- 2-Oxoglutarate + Gibberellin A9 + O2 ⇌ CO2 + Gibberellin A4 + Succinate in the cytoplasm. (Gibberellin-9),2-oxoglutarate:oxygen oxidoreductase (3beta-hydroxylating), encoded by WP_004144604.1.
- 2-Oxoglutarate + Gibberellin 20 + O2 → CO2 + Gibberellin 1 + Succinate in the cytoplasm. (Gibberellin-20),2-oxoglutarate:oxygen oxidoreductase (3beta-hydroxylating), encoded by WP_004144604.1.
Subsystem: Diterpenoid biosynthesis

- H2O + Lactulose → D-Fructose + D-Galactose in the cytoplasm. B-galactosidase (Lactulose), encoded by 507522.6.2851_12.peg or 507522.6.4206_16.peg or 507522.6.4945_16.peg.
Subsystem: Heparan sulfate degradation

- L-Glutamyl-tRNA(Glu) + H+ + NADPH → L-Glutamate 1-semialdehyde + NADP+ + tRNA (Glu) in the cytoplasm. glutamyl-tRNA reductase (EC 1.2.1.70), encoded by KPK_RS09930 or WP_012541339.1.
- ATP + L-glutamate + tRNA (Glu) → AMP + L-Glutamyl-tRNA(Glu) + Diphosphate in the cytoplasm. Glutamyl-tRNA synthetase (EC 6.1.1.17), encoded by KPK_RS06720.
Subsystem: tRNA Charging

- Mercury + NADP+ ⇌ H+ + Hg2+ + NADPH in the cytoplasm. Hg:NADP+ oxidoreductase, encoded by KPK_RS04345.
Subsystem: Inorganic ion metabolism

- 2-Hydroxy-6-oxo-7-methylocta-2,4-dienoate + H2O ⇌ H+ + Isobutyrate, 2-Methylpropanoate + 2-Oxopent-4-enoate in the cytoplasm. 2-Hydroxy-6-oxo-7-methylocta-2,4-dienoate acylhydrolase, encoded by KPK_RS04470.
- Acetate + H+ + 2-Oxopent-4-enoate ⇌ 2-Hydroxy-6-oxo-hept-2,4-dienoate + H2O in the cytoplasm. 2-hydroxymuconic semi-aldehyde (m-xylene), encoded by KPK_RS04470.
Subsystem: Xylene degradation

- gibberellin A1(1-) + H2O → GA2 + D-Galactose in the cytoplasm. Beta-Galactosidase (EC 3.2.1.23), encoded by KPK_RS13260 or WP_012542671.1 or KPK_RS23960 or WP_012543097.1 or WP_012541788.1 or KPK_RS20155.
Subsystem: Glycosphingolipid metabolism

- 5(S)-HPETE(1-) + 2 Reduced glutathione → 5(S)-HETE + Oxidized glutathione + H2O in the cytoplasm. Glutathione Peroxidase (EC 1.11.1.9), encoded by WP_012542099.1 or KPK_RS10315 or WP_008804442.1.
Subsystem: Arachidonic acid metabolism

- Protein serine ⇌ [Protein]-D-serine in the cytoplasm. [Protein]-L-serine epimerase, encoded by WP_008807849.1 or KPK_RS25760.
- ATP + Protein histidine → ADP + H+ + Protein N-pros-phosphohistidine in the cytoplasm. ATP:protein-L-histidine N(pi)-phosphotransferase, encoded by KPK_RS09690 or WP_008803940.1 or KPK_RS07060.
Subsystem: Histone phosphorylation

- cis-2-Methyl-5-isopropylhexa-2,5-dienal + H2O + NAD+ ⇌ cis-2-Methyl-5-isopropylhexa-2,5-dienoic acid + 2 H+ + NADH in the cytoplasm. cis-2-Methyl-5-isopropylhexa-2,5-dienal dehydrogenase, encoded by WP_012541678.1 or KPK_RS01550 or KPK_RS12395 or WP_012540397.1 or WP_008803924.1.
- H2O + NAD+ + trans-2-Methyl-5-isopropylhexa-2,5-dienal ⇌ 2 H+ + NADH + trans-2-Methyl-5-isopropylhexa-2,5-dienoic acid in the cytoplasm. trans-2-Methyl-5-isopropylhexa-2,5-dienal dehydrogenase, encoded by WP_012540397.1 or WP_008803924.1 or WP_012541678.1 or KPK_RS12395 or KPK_RS01550.
Subsystem: Limonene and pinene degradation

- H2O + N-Methyl-2-oxoglutaramate ⇌ 2-Oxoglutarate + methylammonium in the cytoplasm. N-Methyl-2-oxoglutaramate methylamidohydrolase, encoded by WP_012541680.1 or WP_012541727.1.
- p-Hydroxyphenylethanolamine ⇌ (4-hydroxyphenyl)acetaldehyde + Ammonium in the cytoplasm. Octopamine hydro-lyase (deaminating), encoded by WP_008803964.1 or KPK_RS07230.
Subsystem: Primary amine metabolism

- Ornithine ⇌ D-ornithinium(1+) in the cytoplasm. Ornithine racemase, encoded by KPK_RS25305 or KPK_RS06855.
Subsystem: D-Arginine and D-ornithine metabolism

- ATP + CoA + H+ + oxalate(2-) ⇌ AMP + oxalyl-CoA + Diphosphate in the cytoplasm. Oxalate:CoA ligase (AMP-forming) (EC 6.2.1.8), encoded by KPK_RS04440 or WP_012540681.1.
Subsystem: Oxalate metabolism

- (Z)-Phenylacetaldehyde oxime ⇌ Benzyl cyanide + H2O in the cytoplasm. (Z)-phenylacetaldehyde-oxime hydro-lyase, encoded by WP_008807298.1 or KPK_RS24820 or WP_012541279.1 or KPK_RS09545.
Subsystem: Cyanoamino acid metabolism

- H2O + pantetheine → cysteaminium + (R)-Pantothenate in the cytoplasm. (R)-Pantetheine Amidohydrolase (EC 3.5.1.92), encoded by WP_012541911.1 or KPK_RS14125 or KPK_RS15310 or WP_012542077.1.
- N-[(R)-pantothenoyl]-L-cysteinate + ATP ⇌ N-((R)-4-Phosphopantothenoyl)-L-cysteine + ADP + H+ in the cytoplasm. ATP:Pantothenate 4-Phosphotransferase (EC 2.7.1.33), encoded by KPK_RS25245.
Subsystem: CoA catabolism

- ATP + Lipoate ⇌ lipoyl-AMP(1-) + Diphosphate in the cytoplasm. RE1944 (EC 2.3.1.65), encoded by KPK_RS08320 or KPK_RS22630 or KPK_RS22625.
Subsystem: Lipoate metabolism

- H2O + 1-phosphatidyl-1D-myo-inositol 3-phosphate(3-) ⇌ 1-phosphatidyl-1D-myo-inositol(1-) + phosphate in the cytoplasm. RE3270C, encoded by WP_012542069.1.
Subsystem: Phosphatidylinositol phosphate metabolism

- H2O + Sedoheptulose 1,7-bisphosphate → phosphate + Sedoheptulose 7-phosphate in the cytoplasm. Sedoheptulose 1,7-bisphosphate 1-phosphohydrolase, encoded by KPK_RS08120.
Subsystem: Carbon fixation in photosynthetic organisms

- S-Adenosyl-L-methionine + Phospholipid olefinic fatty acid ⇌ S-Adenosyl-L-homocysteine + H+ + Phospholipid methylene fatty acid in the cytoplasm. S-Adenosyl-L-methionine:unsaturated-phospholipid methyltransferase, encoded by KPK_RS05225 or KPK_RS25360.
Subsystem: Isoquinoline alkaloid biosynthesis

- NAD+ + 5beta-cholestane-3alpha,7alpha,26-triol ⇌ H+ + NADH + 3alpha,7alpha-dihydroxy-5beta-cholestan-26-al in the cytoplasm. Alcohol Dehydrogenase Bile Acid Biosynthesis, encoded by WP_012967962.1 or KPK_RS11965 or WP_012542063.1 or WP_009486244.1 or KPK_RS11130 or KPK_RS10110 or WP_012540363.1 or WP_012543067.1 or WP_012541459.1 or WP_050774485.1 or WP_012541772.1 or WP_041165372.1 or KPK_RS13140 or KPK_RS00345 or KPK_RS23615 or KPK_RS01175 or WP_012541151.1.
Subsystem: Bile acid synthesis